AGORA2 Enterococcus faecium DO: Squalene and cholesterol synthesis
Organism: Enterococcus faecium DO
5 reactions and 5 genes.

reaction | equation | compartment | EC | gene rule | PMID
HMGCOAS: Hydroxymethylglutaryl CoA synthase | Coenzyme A + proton + Hydroxymethylglutaryl-CoA ⇌ Acetoacetyl-CoA + Acetyl-CoA + Water | cytosol | 2.3.3.10 | EFAEDRAFT_RS11765 | -
MEVK1c: Mevalonate Kinase (ATP) Cytosol | ATP + (R)-mevalonate → (R)-5-phosphonatomevalonate(3-) + ADP + proton | cytosol | - | EFAEDRAFT_RS07910 | -
PMEVKc: Phosphomevalonate Kinase, Cytosol | (R)-5-phosphonatomevalonate(3-) + ATP → (R)-5-Diphosphomevalonate + ADP | cytosol | - | EFAEDRAFT_RS07920 | -
DPMVDc: Diphosphomevalonate Decarboxylase, Cytosol | (R)-5-Diphosphomevalonate + ATP → ADP + Carbon dioxide + Isopentenyl diphosphate + hydrogenphosphate | cytosol | - | EFAEDRAFT_RS07915 | -
IPDDI: Isopentenyl-Diphosphate D-Isomerase | Isopentenyl diphosphate ⇌ Dimethylallyl diphosphate | cytosol | 5.3.3.2 | EFAEDRAFT_RS07925 | -